Pantothenate and CoA biosynthesis in Ligilactobacillus aviarius
Subsystem of Lactobacillus aviarius strain UMNLAv8 (Tjmoutinho/Lactobacillus), a genome-scale metabolic model of Ligilactobacillus aviarius. It holds 10 reactions and 5 genes.
The model file names no subsystems; reactions are grouped by the subsystem or pathway that their identifiers have in BiGG, VMH, KEGG or MetaCyc, so a group may be only a fragment of its pathway.

1. ATP:pantothenate 4'-phosphotransferase, EC 2.7.1.33
   ATP + PAN <=> ADP + H+ + 4-phosphopantothenate  (cytosol)
   Genes: 1606__SBML_DOT9SBML_DOT__peg_._843 or 1606__SBML_DOT9SBML_DOT__peg_._843

2. (R)-4'-Phosphopantothenate:L-cysteine ligase, EC 6.3.2.5
   CTP + L-Cysteine + 4-phosphopantothenate => PPi + CMP + 2 H+ + (R)-4'-Phosphopantothenoyl-L-cysteine  (cytosol)
   Genes: 1606__SBML_DOT9SBML_DOT__peg_._298

3. ATP:pantothenate 4'-phosphotransferase, EC 2.7.1.33
   ATP + N-Pantothenoylcysteine <=> ADP + H+ + (R)-4'-Phosphopantothenoyl-L-cysteine  (cytosol)
   Genes: 1606__SBML_DOT9SBML_DOT__peg_._843

4. N-[(R)-4'-Phosphopantothenoyl]-L-cysteine carboxy-lyase, EC 4.1.1.36
   H+ + (R)-4'-Phosphopantothenoyl-L-cysteine => CO2 + Phosphopantetheine  (cytosol)
   Genes: 1606__SBML_DOT9SBML_DOT__peg_._298 and 1606__SBML_DOT9SBML_DOT__peg_._298

5. ATP:pantetheine-4'-phosphate adenylyltransferase, EC 2.7.7.3
   ATP + Phosphopantetheine <=> PPi + Dephospho-CoA  (cytosol)
   Genes: 1606__SBML_DOT9SBML_DOT__peg_._1366

6. ATP:dephospho-CoA 3'-phosphotransferase, EC 2.7.1.24
   ATP + Dephospho-CoA => ADP + CoA + H+  (cytosol)
   Genes: 1606__SBML_DOT9SBML_DOT__peg_._247

7. ATP:pantothenate 4'-phosphotransferase, EC 2.7.1.33, 2.7.1.34
   ATP + Pantetheine <=> ADP + H+ + Phosphopantetheine  (cytosol)
   Genes: 1606__SBML_DOT9SBML_DOT__peg_._843

8. [Acyl-carrier-protein] 4'-pantetheine-phosphohydrolase, EC 3.1.4.14
   2 H+ + Phosphopantetheine + apo-ACP => H2O + ACP  (cytosol)

9. (R)-4'-Phosphopantothenate:L-cysteine ligase, EC 6.3.2.5, 6.3.2.51
   ATP + L-Cysteine + 4-phosphopantothenate => PPi + AMP + 2 H+ + (R)-4'-Phosphopantothenoyl-L-cysteine  (cytosol)
   Genes: 1606__SBML_DOT9SBML_DOT__peg_._298

10. 5,10-Methylenetetrahydrofolate:3-methyl-2-oxobutanoate hydroxymethyltransferase, EC 2.1.2.11
   H2O + 3-Methyl-2-oxobutanoate + 5-10-Methylenetetrahydrofolate <=> Tetrahydrofolate + 2-Dehydropantoate  (cytosol)
   Genes: 1606__SBML_DOT9SBML_DOT__peg_._774